Glycerophospholipid metabolism in Roseburia hominis A2 183 (part 1 of 2)
Subsystem of AGORA2 Roseburia hominis A2 183, a genome-scale metabolic model of Roseburia hominis A2 183, version 2.01. It holds 151 reactions and 24 genes.

1. 14-methyl-hexa-decanoyl-ACP[acyl-carrier-protein] transferase, EC 2.3.1.180
   14-methyl-hexa-decanoyl-ACP + Coenzyme A <-> acyl carrier protein + fa12coa,Anteiso-C17:0 CoA Anteisoheptadecanoyl-CoA  (cytosol)
   Genes: g.26995.CDS.2356

2. 2-methylbutanoyl-CoA[acyl-carrier-protein] transferase, EC 2.3.1.180
   2-methylbutanoyl-CoA(4-) + acyl carrier protein <-> 2-methylbutanoyl-ACP,2-methylbutyryl-ACP + Coenzyme A  (cytosol)
   Genes: g.26995.CDS.2356

3. 12-methyl-tetra-decanoyl-ACP[acyl-carrier-protein] transferase, EC 2.3.1.180
   12-methyl-tetra-decanoyl-ACP + Coenzyme A <-> acyl carrier protein + fa4coa,Anteiso-C15:0 CoA Anteisopentadecanoyl-CoA  (cytosol)
   Genes: g.26995.CDS.2356

4. 2-methylpropionyl-CoA[acyl-carrier-protein] transferase, EC 2.3.1.180
   acyl carrier protein + isobutyryl-CoA(4-) <-> 2-methylpropionyl-ACP,isobutyryl-ACP + Coenzyme A  (cytosol)
   Genes: g.26995.CDS.2356

5. 14-methyl-pentadecanoyl-ACP[acyl-carrier-protein] transferase, EC 2.3.1.180
   14-methyl-pentadecanoyl-ACP + Coenzyme A <-> acyl carrier protein + fa6coa,Iso-C16:0 CoA Isohexadecanoyl-CoA  (cytosol)
   Genes: g.26995.CDS.2356

6. 15-methyl-hexa-decanoyl-ACP[acyl-carrier-protein] transferase, EC 2.3.1.180
   15-methyl-hexa-decanoyl-ACP + Coenzyme A <-> acyl carrier protein + fa11coa, Iso-C17:0 CoA Isoheptadecanoyl-CoA  (cytosol)
   Genes: g.26995.CDS.2356

7. 13-methyl-tetra-decanoyl-ACP[acyl-carrier-protein] transferase, EC 2.3.1.180
   13-methyl-tetra-decanoyl-ACP + Coenzyme A <-> acyl carrier protein + fa3coa,Iso-C15:0 CoA Isopentadecanoyl-CoA  (cytosol)
   Genes: g.26995.CDS.2356

8. 12-methyl-tridecanoyl-ACP[acyl-carrier-protein] transferase, EC 2.3.1.180
   12-methyl-tridecanoyl-ACP + Coenzyme A <-> acyl carrier protein + fa1coa,Iso-C14:0 CoA Isotetradecanoyl-CoA  (cytosol)
   Genes: g.26995.CDS.2356

9. 3-methylbutanoyl-CoA[acyl-carrier-protein] transferase, EC 2.3.1.180
   acyl carrier protein + Isovaleryl-CoA <-> 3-methylbutanoyl-ACP,isovaleryl-ACP + Coenzyme A  (cytosol)
   Genes: g.26995.CDS.2356

10. hexadecanoyl-ACP[acyl-carrier-protein] transferase, EC 2.3.1.180
   Coenzyme A + Palmitoyl-ACP (n-C16:0ACP) <-> acyl carrier protein + Palmitoyl-CoA (n-C16:0CoA)  (cytosol)
   Genes: g.26995.CDS.2356

11. stearyl-ACP[acyl-carrier-protein] transferase, EC 2.3.1.180
   Coenzyme A + Octadecanoyl-ACP (n-C18:0ACP) <-> acyl carrier protein + Stearoyl-CoA (n-C18:0CoA)  (cytosol)
   Genes: g.26995.CDS.2356

12. tetradecanoyl-ACP[acyl-carrier-protein] transferase, EC 2.3.1.180
   Coenzyme A + Myristoyl-ACP (n-C14:0ACP) <-> acyl carrier protein + Tetradecanoyl-CoA (n-C14:0CoA)  (cytosol)
   Genes: g.26995.CDS.2356

13. myristoyl-1-acylglycerol-3-phosphate O-acyltransferase, EC 2.3.1.51
   1-tetradecanoyl-sn-glycerol 3-phosphate + Tetradecanoyl-CoA (n-C14:0CoA) -> Coenzyme A + 1,2-ditetradecanoyl-sn-glycerol 3-phosphate  (cytosol)
   Genes: g.26995.CDS.1126 or g.26995.CDS.2118

14. CDP-diacylglycerol synthetase (n-C14:0), EC 2.7.7.41
   CTP + proton + 1,2-ditetradecanoyl-sn-glycerol 3-phosphate -> CDP-1,2-ditetradecanoylglycerol + Diphosphate  (cytosol)
   Genes: g.26995.CDS.1064

15. Phosphatidylglycerol synthase (n-C14:0), EC 2.7.8.5
   CDP-1,2-ditetradecanoylglycerol + Glycerol 3-phosphate -> CMP + proton + Phosphatidylglycerophosphate (ditetradecanoyl, n-C14:0)  (cytosol)
   Genes: g.26995.CDS.3378 or g.26995.CDS.1017

16. phosphatidylglycerol phosphate phosphatase (n-C14:0), EC 3.1.3.27
   Water + Phosphatidylglycerophosphate (ditetradecanoyl, n-C14:0) -> Phosphatidylglycerol (ditetradecanoyl, n-C14:0) + hydrogenphosphate  (cytosol)
   Genes: g.26995.CDS.1172 or g.26995.CDS.2613

17. myristoyl-cardiolipin synthase, EC 2.7.8.-
   2 Phosphatidylglycerol (ditetradecanoyl, n-C14:0) <-> cardiolipin (tetratetradecanoyl, n-C14:0) + Glycerol  (cytosol)
   Genes: g.26995.CDS.3383 or g.26995.CDS.2857 or g.26995.CDS.3200 or g.26995.CDS.2587 or g.26995.CDS.1280

18. palmitoyl-cardiolipin synthase, EC 2.7.8.-
   2 Phosphatidylglycerol (dihexadecanoyl, n-C16:0) <-> cardiolipin (tetrahexadecanoyl, n-C16:0) + Glycerol  (cytosol)
   Genes: g.26995.CDS.3383 or g.26995.CDS.2857 or g.26995.CDS.3200 or g.26995.CDS.2587 or g.26995.CDS.1280

19. stearoyl-cardiolipin synthase, EC 2.7.8.-
   2 Phosphatidylglycerol (dioctadecanoyl, n-C18:0) <-> cardiolipin (tetraoctadecanoyl, n-C18:0) + Glycerol  (cytosol)
   Genes: g.26995.CDS.3383 or g.26995.CDS.2857 or g.26995.CDS.3200 or g.26995.CDS.2587 or g.26995.CDS.1280

20. anteisopentadecanoyl-cardiolipin synthase, EC 2.7.8.-
   2 Phosphatidylglycerol (12-methyl-tetradecanoyl, anteiso-C15) <-> cardiolipin (12-methyl-tetradecanoyl, anteiso-C15) + Glycerol  (cytosol)
   Genes: g.26995.CDS.3383 or g.26995.CDS.2857 or g.26995.CDS.3200 or g.26995.CDS.2587 or g.26995.CDS.1280

21. anteisoheptadecanoyl-cardiolipin synthase, EC 2.7.8.-
   2 Phosphatidylglycerol (14-methyl-hexadecanoyl, anteiso-C17) <-> cardiolipin (14-methyl-hexadecanoyl, anteiso-C17) + Glycerol  (cytosol)
   Genes: g.26995.CDS.3383 or g.26995.CDS.2857 or g.26995.CDS.3200 or g.26995.CDS.2587 or g.26995.CDS.1280

22. isotetradecanoyl-cardiolipin synthase, EC 2.7.8.-
   2 Phosphatidylglycerol (12-methyltridecanoyl, iso-C14) <-> cardiolipin (12-methyl-tridecanoyl, iso-C14) + Glycerol  (cytosol)
   Genes: g.26995.CDS.3383 or g.26995.CDS.2857 or g.26995.CDS.3200 or g.26995.CDS.2587 or g.26995.CDS.1280

23. isopentadecanoyl-cardiolipin synthase, EC 2.7.8.-
   2 Phosphatidylglycerol (13-methyltetradecanoyl, iso-C15) <-> cardiolipin (13-methyl-tetradecanoyl, iso-C15) + Glycerol  (cytosol)
   Genes: g.26995.CDS.3383 or g.26995.CDS.2857 or g.26995.CDS.3200 or g.26995.CDS.2587 or g.26995.CDS.1280

24. isohexadecanoyl-cardiolipin synthase, EC 2.7.8.-
   2 Phosphatidylglycerol (14-methylpentadecanoyl, iso-C16) <-> cardiolipin (14-methyl-pentadecanoyl, iso-C16) + Glycerol  (cytosol)
   Genes: g.26995.CDS.3383 or g.26995.CDS.2857 or g.26995.CDS.3200 or g.26995.CDS.2587 or g.26995.CDS.1280

25. isoheptadecanoyl-cardiolipin synthase, EC 2.7.8.-
   2 Phosphatidylglycerol (15-methyl-hexadecanoyl, iso-C17) <-> cardiolipin (15-methyl-hexadecanoyl, iso-C17) + Glycerol  (cytosol)
   Genes: g.26995.CDS.3383 or g.26995.CDS.2857 or g.26995.CDS.3200 or g.26995.CDS.2587 or g.26995.CDS.1280

26. Glycerol Kinase, EC 2.7.1.30
   ATP + Glycerol -> ADP + Glycerol 3-phosphate + proton  (cytosol)
   Genes: g.26995.CDS.659 or g.26995.CDS.971

27. glycerol-3-phosphate acyltransferase (C12:0), EC 2.3.1.15
   Dodecanoyl-ACP (n-C12:0ACP) + Glycerol 3-phosphate -> 1-acyl-sn-glycerol 3-phosphate(2-) + acyl carrier protein  (cytosol)
   Genes: (g.26995.CDS.1188 or g.26995.CDS.990) and g.26995.CDS.1004

28. 1-tetradecanoyl-sn-glycerol 3-phosphate O-acyltransferase (n-C12:0), EC 2.3.1.51
   1-acyl-sn-glycerol 3-phosphate(2-) + Dodecanoyl-ACP (n-C12:0ACP) -> acyl carrier protein + 1,2-didodecanoyl-sn-glycerol 3-phosphate  (cytosol)
   Genes: g.26995.CDS.1126 or g.26995.CDS.2118

29. CDP-diacylglycerol synthetase (n-C12:0), EC 2.7.7.41
   CTP + proton + 1,2-didodecanoyl-sn-glycerol 3-phosphate -> CDP-1,2-didodecanoylglycerol + Diphosphate  (cytosol)
   Genes: g.26995.CDS.1064

30. Phosphatidylglycerol synthase (n-C12:0), EC 2.7.8.5
   CDP-1,2-didodecanoylglycerol + Glycerol 3-phosphate -> CMP + proton + Phosphatidylglycerophosphate (didodecanoyl, n-C12:0)  (cytosol)
   Genes: g.26995.CDS.3378 or g.26995.CDS.1017

31. phosphatidylglycerol phosphate phosphatase (n-C14:0), EC 3.1.3.27
   Water + Phosphatidylglycerophosphate (didodecanoyl, n-C12:0) -> Phosphatidylglycerol (didodecanoyl, n-C12:0) + hydrogenphosphate  (cytosol)
   Genes: g.26995.CDS.1172 or g.26995.CDS.2613

32. Lysophospholipase L1 (2-acylglycerophosphotidate, n-C12:0), EC 3.1.1.5
   1-acyl-sn-glycerol 3-phosphate(2-) + Water -> laurate + Glycerol 3-phosphate + proton  (cytosol)
   Genes: g.26995.CDS.402 or g.26995.CDS.847

33. glycerol-3-phosphate acyltransferase (C14:0), EC 2.3.1.15
   Glycerol 3-phosphate + Myristoyl-ACP (n-C14:0ACP) -> 1-tetradecanoyl-sn-glycerol 3-phosphate + acyl carrier protein  (cytosol)
   Genes: (g.26995.CDS.1188 or g.26995.CDS.990) and g.26995.CDS.1004

34. 1-tetradecanoyl-sn-glycerol 3-phosphate O-acyltransferase (n-C14:0), EC 2.3.1.51
   1-tetradecanoyl-sn-glycerol 3-phosphate + Myristoyl-ACP (n-C14:0ACP) -> acyl carrier protein + 1,2-ditetradecanoyl-sn-glycerol 3-phosphate  (cytosol)
   Genes: g.26995.CDS.1126 or g.26995.CDS.2118

35. Lysophospholipase L1 (2-acylglycerophosphotidate, n-C14:0), EC 3.1.1.5
   1-tetradecanoyl-sn-glycerol 3-phosphate + Water -> Glycerol 3-phosphate + proton + tetradecanoate (n-C14:0)  (cytosol)
   Genes: g.26995.CDS.402 or g.26995.CDS.847

36. glycerol-3-phosphate acyltransferase (C14:1), EC 2.3.1.15
   Glycerol 3-phosphate + cis-tetradec-7-enoyl-[acyl-carrier protein] (n-C14:1) -> 1-tetradec-7-enoyl-sn-glycerol 3-phosphate + acyl carrier protein  (cytosol)
   Genes: (g.26995.CDS.1188 or g.26995.CDS.990) and g.26995.CDS.1004

37. 1-tetradec-7-enoyl-sn-glycerol 3-phosphate O-acyltransferase (n-C14:1), EC 2.3.1.51
   1-tetradec-7-enoyl-sn-glycerol 3-phosphate + cis-tetradec-7-enoyl-[acyl-carrier protein] (n-C14:1) -> acyl carrier protein + 1,2-ditetradec-7-enoyl-sn-glycerol 3-phosphate  (cytosol)
   Genes: g.26995.CDS.1126 or g.26995.CDS.2118

38. CDP-diacylglycerol synthetase (n-C14:1), EC 2.7.7.41
   CTP + proton + 1,2-ditetradec-7-enoyl-sn-glycerol 3-phosphate -> CDP-1,2-ditetradec-7-enoylglycerol + Diphosphate  (cytosol)
   Genes: g.26995.CDS.1064

39. Phosphatidylglycerol synthase (n-C14:1), EC 2.7.8.5
   CDP-1,2-ditetradec-7-enoylglycerol + Glycerol 3-phosphate -> CMP + proton + Phosphatidylglycerophosphate (ditetradec-7-enoyl, n-C14:1)  (cytosol)
   Genes: g.26995.CDS.3378 or g.26995.CDS.1017

40. phosphatidylglycerol phosphate phosphatase (n-C14:1), EC 3.1.3.27
   Water + Phosphatidylglycerophosphate (ditetradec-7-enoyl, n-C14:1) -> Phosphatidylglycerol (ditetradec-7-enoyl, n-C14:1) + hydrogenphosphate  (cytosol)
   Genes: g.26995.CDS.1172 or g.26995.CDS.2613

41. Lysophospholipase L1 (2-acylglycerophosphotidate, n-C14:1), EC 3.1.1.5
   1-tetradec-7-enoyl-sn-glycerol 3-phosphate + Water -> Glycerol 3-phosphate + proton + tetradecenoate (n-C14:1)  (cytosol)
   Genes: g.26995.CDS.402 or g.26995.CDS.847

42. glycerol-3-phosphate acyltransferase (C16:0), EC 2.3.1.15
   Glycerol 3-phosphate + Palmitoyl-ACP (n-C16:0ACP) -> 1-hexadecanoyl-sn-glycerol 3-phosphate + acyl carrier protein  (cytosol)
   Genes: (g.26995.CDS.1188 or g.26995.CDS.990) and g.26995.CDS.1004

43. palmitoyl-1-acylglycerol-3-phosphate O-acyltransferase, EC 2.3.1.51
   1-hexadecanoyl-sn-glycerol 3-phosphate + Palmitoyl-CoA (n-C16:0CoA) -> Coenzyme A + 1,2-dihexadecanoyl-sn-glycerol 3-phosphate  (cytosol)
   Genes: g.26995.CDS.1126 or g.26995.CDS.2118

44. CDP-diacylglycerol synthetase (n-C16:0), EC 2.7.7.41
   CTP + proton + 1,2-dihexadecanoyl-sn-glycerol 3-phosphate -> CDP-1,2-dihexadecanoylglycerol + Diphosphate  (cytosol)
   Genes: g.26995.CDS.1064

45. Phosphatidylglycerol synthase (n-C16:0), EC 2.7.8.5
   CDP-1,2-dihexadecanoylglycerol + Glycerol 3-phosphate -> CMP + proton + Phosphatidylglycerophosphate (dihexadecanoyl, n-C16:0)  (cytosol)
   Genes: g.26995.CDS.3378 or g.26995.CDS.1017

46. phosphatidylglycerol phosphate phosphatase (n-C16:0), EC 3.1.3.27
   Water + Phosphatidylglycerophosphate (dihexadecanoyl, n-C16:0) -> Phosphatidylglycerol (dihexadecanoyl, n-C16:0) + hydrogenphosphate  (cytosol)
   Genes: g.26995.CDS.1172 or g.26995.CDS.2613

47. 1-hexadecanoyl-sn-glycerol 3-phosphate O-acyltransferase (n-C16:0), EC 2.3.1.51
   1-hexadecanoyl-sn-glycerol 3-phosphate + Palmitoyl-ACP (n-C16:0ACP) -> acyl carrier protein + 1,2-dihexadecanoyl-sn-glycerol 3-phosphate  (cytosol)
   Genes: g.26995.CDS.1126 or g.26995.CDS.2118

48. Lysophospholipase L1 (2-acylglycerophosphotidate, n-C16:0), EC 3.1.1.5
   1-hexadecanoyl-sn-glycerol 3-phosphate + Water -> Glycerol 3-phosphate + proton + Hexadecanoate (n-C16:0)  (cytosol)
   Genes: g.26995.CDS.402 or g.26995.CDS.847

49. glycerol-3-phosphate acyltransferase (C16:1), EC 2.3.1.15
   Glycerol 3-phosphate + cis-hexadec-9-enoyl-[acyl-carrier protein] (n-C16:1) -> 1-hexadec-9-enoyl-sn-glycerol 3-phosphate + acyl carrier protein  (cytosol)
   Genes: (g.26995.CDS.1188 or g.26995.CDS.990) and g.26995.CDS.1004

50. 1-hexadec-7-enoyl-sn-glycerol 3-phosphate O-acyltransferase (n-C16:1), EC 2.3.1.51
   1-hexadec-9-enoyl-sn-glycerol 3-phosphate + cis-hexadec-9-enoyl-[acyl-carrier protein] (n-C16:1) -> acyl carrier protein + 1,2-dihexadec-9-enoyl-sn-glycerol 3-phosphate  (cytosol)
   Genes: g.26995.CDS.1126 or g.26995.CDS.2118

51. CDP-diacylglycerol synthetase (n-C16:1), EC 2.7.7.41
   CTP + proton + 1,2-dihexadec-9-enoyl-sn-glycerol 3-phosphate -> CDP-1,2-dihexadec-9-enoylglycerol + Diphosphate  (cytosol)
   Genes: g.26995.CDS.1064

52. Phosphatidylglycerol synthase (n-C16:1), EC 2.7.8.5
   CDP-1,2-dihexadec-9-enoylglycerol + Glycerol 3-phosphate -> CMP + proton + Phosphatidylglycerophosphate (dihexadec-9-enoyl, n-C16:1)  (cytosol)
   Genes: g.26995.CDS.3378 or g.26995.CDS.1017

53. phosphatidylglycerol phosphate phosphatase (n-C16:1), EC 3.1.3.27
   Water + Phosphatidylglycerophosphate (dihexadec-9-enoyl, n-C16:1) -> Phosphatidylglycerol (dihexadec-9-enoyl, n-C16:1) + hydrogenphosphate  (cytosol)
   Genes: g.26995.CDS.1172 or g.26995.CDS.2613

54. Lysophospholipase L1 (2-acylglycerophosphotidate, n-C16:1), EC 3.1.1.5
   1-hexadec-9-enoyl-sn-glycerol 3-phosphate + Water -> Glycerol 3-phosphate + proton + Hexadecenoate (n-C16:1)  (cytosol)
   Genes: g.26995.CDS.402 or g.26995.CDS.847

55. glycerol-3-phosphate acyltransferase (C18:0), EC 2.3.1.15
   Glycerol 3-phosphate + Octadecanoyl-ACP (n-C18:0ACP) -> 1-octadecanoyl-sn-glycerol 3-phosphate + acyl carrier protein  (cytosol)
   Genes: (g.26995.CDS.1188 or g.26995.CDS.990) and g.26995.CDS.1004

56. stearoyl-1-acylglycerol-3-phosphate O-acyltransferase, EC 2.3.1.51
   1-octadecanoyl-sn-glycerol 3-phosphate + Stearoyl-CoA (n-C18:0CoA) -> Coenzyme A + 1,2-dioctadecanoyl-sn-glycerol 3-phosphate  (cytosol)
   Genes: g.26995.CDS.1126 or g.26995.CDS.2118

57. CDP-diacylglycerol synthetase (n-C18:0), EC 2.7.7.41
   CTP + proton + 1,2-dioctadecanoyl-sn-glycerol 3-phosphate -> CDP-1,2-dioctadecanoylglycerol + Diphosphate  (cytosol)
   Genes: g.26995.CDS.1064

58. Phosphatidylglycerol synthase (n-C18:0), EC 2.7.8.5
   CDP-1,2-dioctadecanoylglycerol + Glycerol 3-phosphate -> CMP + proton + Phosphatidylglycerophosphate (dioctadecanoyl, n-C18:0)  (cytosol)
   Genes: g.26995.CDS.3378 or g.26995.CDS.1017

59. phosphatidylglycerol phosphate phosphatase (n-C18:0), EC 3.1.3.27
   Water + Phosphatidylglycerophosphate (dioctadecanoyl, n-C18:0) -> Phosphatidylglycerol (dioctadecanoyl, n-C18:0) + hydrogenphosphate  (cytosol)
   Genes: g.26995.CDS.1172 or g.26995.CDS.2613

60. Phosphatidylserine syntase (n-C18:0), EC 2.7.8.8
   CDP-1,2-dioctadecanoylglycerol + L-serine -> CMP + proton + phosphatidylserine (dioctadecanoyl, n-C18:0)  (cytosol)

61. Phosphatidylserine decarboxylase (n-C18:0), EC 4.1.1.65
   proton + phosphatidylserine (dioctadecanoyl, n-C18:0) -> Carbon dioxide + phosphatidylethanolamine (dioctadecanoyl, n-C18:0)  (cytosol)

62. Phosphatidate phosphatase (n-C18:0), EC 3.1.3.4
   Water + 1,2-dioctadecanoyl-sn-glycerol 3-phosphate -> 1,2-Diacyl-sn-glycerol (dioctadecanoyl, n-C18:0) + hydrogenphosphate  (cytosol)

63. 1-octadecanoyl-sn-glycerol 3-phosphate O-acyltransferase (n-C18:0), EC 2.3.1.51
   1-octadecanoyl-sn-glycerol 3-phosphate + Octadecanoyl-ACP (n-C18:0ACP) -> acyl carrier protein + 1,2-dioctadecanoyl-sn-glycerol 3-phosphate  (cytosol)
   Genes: g.26995.CDS.1126 or g.26995.CDS.2118

64. Lysophospholipase L1 (2-acylglycerophosphotidate, n-C18:0), EC 3.1.1.5
   1-octadecanoyl-sn-glycerol 3-phosphate + Water -> Glycerol 3-phosphate + proton + octadecanoate (n-C18:0)  (cytosol)
   Genes: g.26995.CDS.402 or g.26995.CDS.847

65. glycerol-3-phosphate acyltransferase (C18:1), EC 2.3.1.15
   Glycerol 3-phosphate + cis-octadec-11-enoyl-[acyl-carrier protein] (n-C18:1) -> 1-octadec-11-enoyl-sn-glycerol 3-phosphate + acyl carrier protein  (cytosol)
   Genes: (g.26995.CDS.1188 or g.26995.CDS.990) and g.26995.CDS.1004

66. 1-octadec-7-enoyl-sn-glycerol 3-phosphate O-acyltransferase (n-C18:1), EC 2.3.1.51
   1-octadec-11-enoyl-sn-glycerol 3-phosphate + cis-octadec-11-enoyl-[acyl-carrier protein] (n-C18:1) -> acyl carrier protein + 1,2-dioctadec-11-enoyl-sn-glycerol 3-phosphate  (cytosol)
   Genes: g.26995.CDS.1126 or g.26995.CDS.2118

67. CDP-diacylglycerol synthetase (n-C18:1), EC 2.7.7.41
   CTP + proton + 1,2-dioctadec-11-enoyl-sn-glycerol 3-phosphate -> CDP-1,2-dioctadec-11-enoylglycerol + Diphosphate  (cytosol)
   Genes: g.26995.CDS.1064

68. Phosphatidylglycerol synthase (n-C18:1), EC 2.7.8.5
   CDP-1,2-dioctadec-11-enoylglycerol + Glycerol 3-phosphate -> CMP + proton + Phosphatidylglycerophosphate (dioctadec-11-enoyl, n-C18:1)  (cytosol)
   Genes: g.26995.CDS.3378 or g.26995.CDS.1017

69. phosphatidylglycerol phosphate phosphatase (n-C18:1), EC 3.1.3.27
   Water + Phosphatidylglycerophosphate (dioctadec-11-enoyl, n-C18:1) -> Phosphatidylglycerol (dioctadec-11-enoyl, n-C18:1) + hydrogenphosphate  (cytosol)
   Genes: g.26995.CDS.1172 or g.26995.CDS.2613

70. Lysophospholipase L1 (2-acylglycerophosphotidate, n-C18:1), EC 3.1.1.5
   1-octadec-11-enoyl-sn-glycerol 3-phosphate + Water -> Glycerol 3-phosphate + proton + octadecenoate (n-C18:1)  (cytosol)
   Genes: g.26995.CDS.402 or g.26995.CDS.847

71. anteisopentadecanoyl-glycerol-3-phosphate O-acyltransferase, EC 2.3.1.15
   fa4coa,Anteiso-C15:0 CoA Anteisopentadecanoyl-CoA + Glycerol 3-phosphate + proton -> 1-anteisopentadecanoyl-sn-glycerol 3-phosphate (12-methyl-tetradecanoyl, anteiso-C15) + Coenzyme A  (cytosol)
   Genes: (g.26995.CDS.1188 or g.26995.CDS.990) and g.26995.CDS.1004

72. anteisopentadecanoyl-1-acylglycerol-3-phosphate O-acyltransferase, EC 2.3.1.51
   1-anteisopentadecanoyl-sn-glycerol 3-phosphate (12-methyl-tetradecanoyl, anteiso-C15) + fa4coa,Anteiso-C15:0 CoA Anteisopentadecanoyl-CoA -> Coenzyme A + proton + 1,2-dianteisopentadecanoyl-sn-glycerol 3-phosphate (12-methyl-tetradecanoyl, anteiso-C15)  (cytosol)
   Genes: g.26995.CDS.1126 or g.26995.CDS.2118

73. anteisopentadecanoyl-phosphatidate cytidylyltransferase, EC 2.7.7.41
   CTP + proton + 1,2-dianteisopentadecanoyl-sn-glycerol 3-phosphate (12-methyl-tetradecanoyl, anteiso-C15) -> CDP-1,2-dianteisopentadecanoylglycerol (12-methyl-tetradecanoyl, anteiso-C15) + Diphosphate  (cytosol)
   Genes: g.26995.CDS.1064

74. anteisopentadecanoyl-CDPdiacylglycerolsn-glycerol-3-phosphate 3-phosphatidyltransferase, EC 2.7.8.5
   CDP-1,2-dianteisopentadecanoylglycerol (12-methyl-tetradecanoyl, anteiso-C15) + Glycerol 3-phosphate -> CMP + proton + Phosphatidylglycerophosphate (12-methyl-tetradecanoyl, anteiso-C15)  (cytosol)
   Genes: g.26995.CDS.3378 or g.26995.CDS.1017

75. anteisopentadecanoyl-Phosphatidylglycerophosphate phosphohydrolase, EC 3.1.3.27
   Water + Phosphatidylglycerophosphate (12-methyl-tetradecanoyl, anteiso-C15) -> Phosphatidylglycerol (12-methyl-tetradecanoyl, anteiso-C15) + hydrogenphosphate  (cytosol)
   Genes: g.26995.CDS.1172 or g.26995.CDS.2613

76. anteisoheptadecanoyl-glycerol-3-phosphate O-acyltransferase, EC 2.3.1.15
   fa12coa,Anteiso-C17:0 CoA Anteisoheptadecanoyl-CoA + Glycerol 3-phosphate -> 1-anteisoheptadecanoyl-sn-glycerol 3-phosphate (14-methyl-hexadecanoyl, anteiso-C17) + Coenzyme A  (cytosol)
   Genes: (g.26995.CDS.1188 or g.26995.CDS.990) and g.26995.CDS.1004

77. anteisoheptadecanoyl-1-acylglycerol-3-phosphate O-acyltransferase, EC 2.3.1.51
   1-anteisoheptadecanoyl-sn-glycerol 3-phosphate (14-methyl-hexadecanoyl, anteiso-C17) + fa12coa,Anteiso-C17:0 CoA Anteisoheptadecanoyl-CoA -> Coenzyme A + 1,2-dianteisoheptadecanoyl-sn-glycerol 3-phosphate (14-methyl-hexadecanoyl, anteiso-C17)  (cytosol)
   Genes: g.26995.CDS.1126 or g.26995.CDS.2118

78. anteisoheptadecanoyl-phosphatidate cytidylyltransferase, EC 2.7.7.41
   CTP + proton + 1,2-dianteisoheptadecanoyl-sn-glycerol 3-phosphate (14-methyl-hexadecanoyl, anteiso-C17) -> CDP-1,2-dianteisoheptadecanoylglycerol (14-methyl-hexadecanoyl, anteiso-C17) + Diphosphate  (cytosol)
   Genes: g.26995.CDS.1064